A KEGG organism pathway
Organism: Actinobacillus suis H91-0380 (Prokaryotes > Bacteria > other Gammaproteobacteria > Actinobacillus)
Projected from a reference pathway through KEGG orthologs, so not all of it need apply to this organism.

[Reactions]
* Nicotinate D-ribonucleotide <=> Deamino-NAD+. ATP + Nicotinate D-ribonucleotide <=> Diphosphate + Deamino-NAD+ (R03005, EC 2.7.7.1). Catalysed by HTH-type transcriptional regulator, transcriptional repressor of NAD biosynthesis genes: ASU2_06955.
* Nicotinate D-ribonucleotide => Nicotinate D-ribonucleoside. Nicotinate D-ribonucleotide + H2O <=> Nicotinate D-ribonucleoside + Orthophosphate (R03346, EC 3.1.3.5). Catalysed by 5'/3'-nucleotidase: surE (ASU2_07535); 5'-nucleotidase / UDP-sugar diphosphatase: ushA (ASU2_03130).
* Nicotinate D-ribonucleoside <=> Nicotinate. Nicotinate D-ribonucleoside + Orthophosphate <=> Nicotinate + alpha-D-Ribose 1-phosphate + H+ (R02295, EC 2.4.2.1). Catalysed by purine-nucleoside phosphorylase: deoD (ASU2_01245).
* Deamino-NAD+ => Nicotinate D-ribonucleotide. Deamino-NAD+ + H2O <=> AMP + Nicotinate D-ribonucleotide (R03004, EC 3.6.1.22, 3.6.1.9). Catalysed by NAD+ diphosphatase: nudC (ASU2_06745); nucleoside triphosphate diphosphatase: ASU2_03915.
* NAD+ => Nicotinamide D-ribonucleotide. NAD+ + H2O <=> AMP + Nicotinamide D-ribonucleotide (R00103, EC 3.6.1.22, 3.6.1.9). Catalysed by NAD+ diphosphatase: nudC; nucleoside triphosphate diphosphatase: ASU2_03915.
* Nicotinamide D-ribonucleotide <=> NAD+. ATP + Nicotinamide D-ribonucleotide <=> Diphosphate + NAD+ (R00137, EC 2.7.7.1). Catalysed by HTH-type transcriptional regulator, transcriptional repressor of NAD biosynthesis genes: ASU2_06955.
* NAD+ => NADP+. ATP + NAD+ <=> ADP + NADP+ (R00104, EC 2.7.1.23). Catalysed by NAD+ kinase: ppnK (ASU2_01630).
* NAD+ => Nicotinamide. NAD+ + Histone N6-acetyl-L-lysine + H2O <=> Nicotinamide + Histone-L-lysine + O-Acetyl-ADP-ribose + H+ (R10633, EC 2.3.1.286). Catalysed by NAD-dependent protein deacetylase/lipoamidase: ASU2_05380.
* NAD+ => Nicotinamide. NAD+ + Protein N6-acetyl-L-lysine + H2O <=> Nicotinamide + Protein lysine + O-Acetyl-ADP-ribose + H+ (R10634, EC 2.3.1.286). Catalysed by NAD-dependent protein deacetylase/lipoamidase: ASU2_05380.
* NAD+ <=> NADP+. NADPH + NAD+ + H+ <=> NADP+ + NADH + H+ (R13176, EC 7.1.1.1). Catalysed by proton-translocating NAD(P)+ transhydrogenase subunit alpha: pntA (ASU2_04855); proton-translocating NAD(P)+ transhydrogenase subunit beta: pntB (ASU2_04850).
* Nicotinamide D-ribonucleotide <=> Nicotinamide. Nicotinamide D-ribonucleotide + Diphosphate <=> Nicotinamide + 5-Phospho-alpha-D-ribose 1-diphosphate (R01271, EC 2.4.2.12). Catalysed by nicotinamide phosphoribosyltransferase: ASU2_03815.
* Nicotinamide D-ribonucleotide => Nicotinamide-beta-riboside. Nicotinamide D-ribonucleotide + H2O <=> Nicotinamide-beta-riboside + Orthophosphate (R02323, EC 3.1.3.5). Catalysed by 5'/3'-nucleotidase: surE; 5'-nucleotidase / UDP-sugar diphosphatase: ushA.
* Nicotinamide-beta-riboside <=> Nicotinamide. Nicotinamide-beta-riboside + Orthophosphate <=> Nicotinamide + alpha-D-Ribose 1-phosphate (R02294, EC 2.4.2.1). Catalysed by purine-nucleoside phosphorylase: deoD.
* Nicotinamide-beta-riboside => Nicotinamide D-ribonucleotide. ATP + Nicotinamide-beta-riboside <=> ADP + Nicotinamide D-ribonucleotide (R02324, EC 2.7.1.22). Catalysed by HTH-type transcriptional regulator, transcriptional repressor of NAD biosynthesis genes: ASU2_06955.

The pathway described above: Nicotinate and nicotinamide metabolism - Actinobacillus suis H91-0380
KEGG pathway asi00760
Class: Metabolism > Metabolism of cofactors and vitamins
